One subsystem of SRR9220687.asm1 (Gibbons-Lab/2021_microbiome_course_data), a genome-scale metabolic model of an organism or community that the file does not name: 17 reactions and 16 genes.
The model file names no subsystems; reactions are grouped by the subsystem or pathway that their identifiers have in BiGG, VMH, KEGG or MetaCyc, so a group may be only a fragment of its pathway.

1. 4-(cytidine 5'-diphospho)-2-C-methyl-D-erythritol kinase
   4-(cytidine 5'-diphospho)-2-C-methyl-D-erythritol + ATP -> 2-phospho-4-(cytidine 5'-diphospho)-2-C-methyl-D-erythritol + ADP + H+  (cytosol)
   Genes: k141_21_6

2. Dephospho-CoA kinase
   ATP + Dephospho-CoA -> ADP + CoA + H+  (cytosol)
   Genes: k141_12_235

3. GTP cyclohydrolase II
   GTP + 3 H2O -> 2 5 Diamino 6 hydroxy 4 5 phosphoribosylamino pyrimidine + Formate + 2 H+ + Diphosphate  (cytosol)

4. ATP:GTP 3'-diphosphotransferase, EC 2.7.6.5
   ATP + GTP -> AMP + Guanosine 3'-diphosphate 5'-triphosphate + H+  (cytosol)
   Genes: k141_14_35 or k141_14_65

5. Hydroxymethylpyrimidine kinase (ATP)
   4-Amino-5-hydroxymethyl-2-methylpyrimidine + ATP -> 4-Amino-2-methyl-5-phosphomethylpyrimidine + ADP + H+  (cytosol)
   Genes: k141_14_185

6. Lipoate-ATP adenylate transferase
   ATP + H+ + Lipoate -> Lipoyl-AMP + Diphosphate  (cytosol)
   Genes: k141_4_50

7. NAD kinase
   ATP + NAD+ -> ADP + NADP+ + H+  (cytosol)
   Genes: k141_12_499

8. Phosphopantothenate-cysteine ligase
   D-4'-Phosphopantothenate + CTP + L-Cysteine -> N-((R)-4-Phosphopantothenoyl)-L-cysteine + CMP + Diphosphate + H+  (cytosol)
   Genes: k141_12_10

9. Pyridoxal kinase
   ATP + Pyridoxal -> ADP + Pyridoxal 5'-phosphate + H+  (cytosol)
   Genes: k141_14_185

10. Riboflavin kinase
   ATP + Riboflavin C17H20N4O6 -> ADP + FMN C17H19N4O9P + H+  (cytosol)
   Genes: k141_21_396

11. FMN adenylyltransferase
   ATP + FMN C17H19N4O9P + H+ -> FAD + Diphosphate  (cytosol)
   Genes: k141_21_396

12. Staphyloferrin A Mediated Iron Acquisition
   Fe2+ + Staphyloferrin A <-> Iron bound extracellular staphyloferrin A  (extracellular space)
   Genes: k141_12_231

13. Staphyloferrin B Mediated Iron Acquisition
   Fe2+ + Staphyloferrin B <-> Iron bound extracellular staphyloferrin B  (extracellular space)
   Genes: k141_12_231

14. Hydrogen peroxide reductase (thioredoxin), EC 1.11.1.15, 1.11.1.16
   Hydrogen peroxide + Reduced thioredoxin -> 2 H2O + Oxidized thioredoxin  (cytosol)
   Genes: k141_12_488 or k141_4_41 or k141_7_31 or (k141_4_41 and k141_7_31) or (k141_7_30 and k141_7_31)

15. Glycine-cleavage complex
   GcvH N6-(lipoyl)lysine + Glycine + H+ -> CO2 + S-Aminomethyldihydrolipoylprotein (gcvH)  (cytosol)
   Genes: k141_4_45

16. Glycine cleavage complex
   S-Aminomethyldihydrolipoylprotein (gcvH) + 5,6,7,8-Tetrahydrofolate -> Dihydrolipolprotein (gcvH) + 5,10-Methylenetetrahydrofolate + Ammonium  (cytosol)
   Genes: k141_4_45

17. Glycine-cleavage complex
   Dihydrolipolprotein (gcvH) + NAD+ <-> GcvH N6-(lipoyl)lysine + H+ + NADH  (cytosol)
   Genes: k141_12_532 and k141_4_45

Genes: k141_21_6, k141_12_235, k141_21_396, k141_4_45, k141_12_532, k141_14_35, k141_14_65, k141_14_185, k141_4_50, k141_12_499, k141_12_10, k141_12_231, k141_12_488, k141_4_41, k141_7_31, k141_7_30

Subsystem: Cofactor and Prosthetic Group Metabolism